One subsystem of Path2Models BMID000000142211, a genome-scale metabolic model of Synechocystis sp. PCC 6803: 7 reactions and 12 genes.
The model assigns no subsystems; reactions are grouped by the KEGG pathway of their KEGG reaction, so a group may be only a fragment of its pathway. Arrows are two-way because the pipeline did not curate directions.

reaction | equation | compartment | EC | gene rule | PMID
L-Alanine:NAD+ oxidoreductase (deaminating) | H2O + L-alanine zwitterion + NAD(+) <=> H(+) + NADH(2-) + NH4(+) + pyruvate | intracellular | 1.4.1.1 | SYNGTS_0214 or MetaCyc_GJOT_215_MONOMER | -
L-glutamate:NAD+ oxidoreductase (deaminating) | H2O + NAD(+) + L-glutamate <=> H(+) + NADH(2-) + NH4(+) + 2-oxoglutarate | intracellular | 1.4.1.2, 1.4.1.3, 1.4.1.4 | SYNGTS_2793 or SYNGTS_0201 or SYNGTS_2297 or MetaCyc_GJOT_2839_MONOMER | -
acetyl-CoA:phosphate acetyltransferase | CoA + acetyl phosphate(2-) <=> acetyl-CoA(4-) + phosphate | intracellular | 2.3.1.8 | SYNGTS_1131 or MetaCyc_GJOT_1145_MONOMER | -
3-Sulfo-L-alanine carboxy-lyase (taurine-forming) | H(+) + L-cysteate(1-) <=> CO(2) + taurine | intracellular | 4.1.1.-, 4.1.1.15, 4.1.1.29 | SYNGTS_0488 | -
3-Sulfino-L-alanine carboxy-lyase | H(+) + 3-sulfino-L-alanine <=> CO(2) + hypotaurine zwitterion | intracellular | 4.1.1.15, 4.1.1.29 | SYNGTS_0488 | -
(5-L-glutamyl)-peptide:taurine 5-glutamyltransferase | taurine + (5-L-Glutamyl)-peptide <=> a peptide + 5-Glutamyl-taurine | intracellular | 2.3.2.2 | SYNGTS_1695 | -
ATP:acetate phosphotransferase | acetyl phosphate(2-) + ADP <=> acetate + ATP | intracellular | 2.7.2.1, 2.7.2.15 | SYNGTS_0613 or MetaCyc_GJOT_621_MONOMER | -

Genes: SYNGTS_0214, MetaCyc_GJOT_215_MONOMER, SYNGTS_1131, MetaCyc_GJOT_1145_MONOMER, SYNGTS_0488, SYNGTS_1695, SYNGTS_0613, MetaCyc_GJOT_621_MONOMER, SYNGTS_2793, SYNGTS_0201, SYNGTS_2297, MetaCyc_GJOT_2839_MONOMER

Subsystem: Taurine and hypotaurine metabolism